# Biosynthesis of secondary metabolites - Candidatus Odinarchaeum yellowstonii
KEGG pathway oyw01110
Organism: Candidatus Odinarchaeum yellowstonii (Prokaryotes > Archaea > Odinarchaeota > Odinarchaeum)
The steps and any description are KEGG's general ones. This genome's genes are matched to them by orthology.
Only part of this genome's gene assignments is listed here.
Class: Pathway map

Reactions:
Acetyl-CoA + Oxaloacetate <=> Citrate. Citrate + CoA <=> Acetyl-CoA + H2O + Oxaloacetate (R00351, EC 2.3.3.5). Catalysed by 2-methylcitrate synthase: OdinLCB4_005335.
Acetate <=> Acetyl-CoA. ATP + Acetate + CoA <=> AMP + Diphosphate + Acetyl-CoA (R00235, EC 6.2.1.1). Catalysed by acetyl-CoA synthetase: acs (OdinLCB4_005710).
